A KEGG organism pathway
Organism: Francisella halioticida (Prokaryotes > Bacteria > other Gammaproteobacteria > Francisella)
Genes are placed on KEGG's reference pathway by orthology. The organism may not use every step.

Reaction sequence 1
Step 1: Pyruvate => (S)-2-Acetolactate. (S)-2-Acetolactate + CO2 <=> 2 Pyruvate (R00226, EC 2.2.1.6). Catalysed by acetolactate synthase I/II/III large subunit: ilvB (CDV26_07080); acetolactate synthase I/III small subunit: CDV26_07075.
Step 2: (S)-2-Acetolactate <=> 3-Hydroxy-3-methyl-2-oxobutanoic acid (R05071, EC 1.1.1.86). Catalysed by ketol-acid reductoisomerase: CDV26_08715.
Step 3: 3-Hydroxy-3-methyl-2-oxobutanoic acid => (R)-2,3-Dihydroxy-3-methylbutanoate. (R)-2,3-Dihydroxy-3-methylbutanoate + NADP+ <=> 3-Hydroxy-3-methyl-2-oxobutanoic acid + NADPH + H+ (R04440, EC 1.1.1.86). Catalysed by ketol-acid reductoisomerase: CDV26_08715.
* Alternative to steps 2-3: (S)-2-Acetolactate => (R)-2,3-Dihydroxy-3-methylbutanoate. (R)-2,3-Dihydroxy-3-methylbutanoate + NADP+ <=> (S)-2-Acetolactate + NADPH + H+ (R04439, EC 1.1.1.86). Catalysed by ketol-acid reductoisomerase: CDV26_08715.
Step 4: (R)-2,3-Dihydroxy-3-methylbutanoate => 3-Methyl-2-oxobutanoic acid. (R)-2,3-Dihydroxy-3-methylbutanoate <=> 3-Methyl-2-oxobutanoic acid + H2O (R04441, EC 4.2.1.9). Catalysed by dihydroxy-acid dehydratase: ilvD (CDV26_07085).
Step 5: 3-Methyl-2-oxobutanoic acid <=> L-Valine. L-Valine + 2-Oxoglutarate <=> 3-Methyl-2-oxobutanoic acid + L-Glutamate (R01214, EC 2.6.1.42). Catalysed by branched-chain amino acid aminotransferase: CDV26_00620.
Step 6: New starting compound: 2-Oxobutanoate => (S)-2-Aceto-2-hydroxybutanoate. Pyruvate + 2-Oxobutanoate <=> (S)-2-Aceto-2-hydroxybutanoate + CO2 (R08648, EC 2.2.1.6). Catalysed by acetolactate synthase I/II/III large subunit: ilvB; acetolactate synthase I/III small subunit: CDV26_07075.
Step 7: (S)-2-Aceto-2-hydroxybutanoate <=> (R)-3-Hydroxy-3-methyl-2-oxopentanoate (R05069, EC 1.1.1.86). Catalysed by ketol-acid reductoisomerase: CDV26_08715.
Step 8: (R)-3-Hydroxy-3-methyl-2-oxopentanoate => (R)-2,3-Dihydroxy-3-methylpentanoate. (R)-2,3-Dihydroxy-3-methylpentanoate + NADP+ <=> (R)-3-Hydroxy-3-methyl-2-oxopentanoate + NADPH + H+ (R05068, EC 1.1.1.86). Catalysed by ketol-acid reductoisomerase: CDV26_08715.
Step 9: (R)-2,3-Dihydroxy-3-methylpentanoate => (S)-3-Methyl-2-oxopentanoic acid. (R)-2,3-Dihydroxy-3-methylpentanoate <=> (S)-3-Methyl-2-oxopentanoic acid + H2O (R05070, EC 4.2.1.9). Catalysed by dihydroxy-acid dehydratase: ilvD.
Step 10: (S)-3-Methyl-2-oxopentanoic acid <=> L-Isoleucine. L-Isoleucine + 2-Oxoglutarate <=> (S)-3-Methyl-2-oxopentanoic acid + L-Glutamate (R02199, EC 2.6.1.42). Catalysed by branched-chain amino acid aminotransferase: CDV26_00620.

Reaction sequence 2
Step 1: Oxaloacetate + Acetyl-CoA => Citrate. Citrate + CoA <=> Acetyl-CoA + H2O + Oxaloacetate (R00351, EC 2.3.3.1). Catalysed by citrate synthase: CDV26_10760.
Step 2: Citrate => Isocitrate. Citrate <=> cis-Aconitate + H2O (R01325, EC 4.2.1.3). Catalysed by aconitate hydratase A / 2-methylisocitrate dehydratase: acnA (CDV26_10640). Then: Isocitrate <=> cis-Aconitate + H2O (R01900, EC 4.2.1.3). Catalysed by aconitate hydratase A / 2-methylisocitrate dehydratase: acnA. Alternatively: Citrate <=> Isocitrate (R01324, EC 4.2.1.3). Catalysed by aconitate hydratase A / 2-methylisocitrate dehydratase: acnA.
Step 3: Isocitrate => 2-Oxoglutarate. Isocitrate + NADP+ <=> Oxalosuccinate + NADPH + H+ (R01899, EC 1.1.1.42). Catalysed by isocitrate dehydrogenase: CDV26_09185. Then: Oxalosuccinate <=> 2-Oxoglutarate + CO2 (R00268, EC 1.1.1.42). Catalysed by isocitrate dehydrogenase: CDV26_09185. Alternatively: Isocitrate + NADP+ <=> 2-Oxoglutarate + CO2 + NADPH + H+ (R00267, EC 1.1.1.42). Catalysed by isocitrate dehydrogenase: CDV26_09185.

Reaction sequence 3
Step 1: 3-Methyl-2-oxobutanoic acid + Acetyl-CoA => alpha-Isopropylmalate. alpha-Isopropylmalate + CoA <=> Acetyl-CoA + 3-Methyl-2-oxobutanoic acid + H2O (R01213, EC 2.3.3.13). Catalysed by 2-isopropylmalate synthase: CDV26_00615.
Step 2: alpha-Isopropylmalate => (2R,3S)-3-Isopropylmalate. alpha-Isopropylmalate <=> 2-Isopropylmaleate + H2O (R03968, EC 4.2.1.33). Catalysed by 3-isopropylmalate/(R)-2-methylmalate dehydratase large subunit: leuC (CDV26_00610); 3-isopropylmalate/(R)-2-methylmalate dehydratase small subunit: leuD (CDV26_00605). Then: (2R,3S)-3-Isopropylmalate <=> 2-Isopropylmaleate + H2O (R04001, EC 4.2.1.33). Catalysed by 3-isopropylmalate/(R)-2-methylmalate dehydratase large subunit: leuC; 3-isopropylmalate/(R)-2-methylmalate dehydratase small subunit: leuD.
Step 3: (2R,3S)-3-Isopropylmalate => 4-Methyl-2-oxopentanoate. (2R,3S)-3-Isopropylmalate + NAD+ <=> (2S)-2-Isopropyl-3-oxosuccinate + NADH + H+ (R04426, EC 1.1.1.85). Catalysed by 3-isopropylmalate dehydrogenase: leuB (CDV26_00600). Then: 4-Methyl-2-oxopentanoate + CO2 <=> (2S)-2-Isopropyl-3-oxosuccinate (R01652). Non-enzymatic.

Reaction sequence 4 (genes listed for only part of it)
Step 1: L-Glutamate => N-Acetyl-L-glutamate. Acetyl-CoA + L-Glutamate <=> CoA + N-Acetyl-L-glutamate (R00259, EC 2.3.1.1). Catalysed by glutamate N-acetyltransferase / amino-acid N-acetyltransferase: CDV26_02465.
Step 2: N-Acetyl-L-glutamate => N-Acetyl-L-glutamate 5-phosphate. ATP + N-Acetyl-L-glutamate <=> ADP + N-Acetyl-L-glutamate 5-phosphate (R02649, EC 2.7.2.8). Catalysed by acetylglutamate kinase: argB (CDV26_02460).
Step 3: N-Acetyl-L-glutamate 5-phosphate => N-Acetyl-L-glutamate 5-semialdehyde. N-Acetyl-L-glutamate 5-semialdehyde + Orthophosphate + NADP+ <=> N-Acetyl-L-glutamate 5-phosphate + NADPH + H+ (R03443, EC 1.2.1.38). Catalysed by N-acetyl-gamma-glutamyl-phosphate reductase: argC (CDV26_02470).
Step 4: N-Acetyl-L-glutamate 5-semialdehyde => N-Acetylornithine. Reaction R02283. No gene is listed for this step.
Step 5: N-Acetylornithine => L-Ornithine. N-Acetylornithine + L-Glutamate <=> L-Ornithine + N-Acetyl-L-glutamate (R02282, EC 2.3.1.35). Catalysed by glutamate N-acetyltransferase / amino-acid N-acetyltransferase: CDV26_02465.

Reaction sequence 5 (genes listed for only part of it)
Step 1: L-Aspartate => 4-Phospho-L-aspartate. ATP + L-Aspartate <=> ADP + 4-Phospho-L-aspartate (R00480, EC 2.7.2.4). Catalysed by aspartate kinase: CDV26_01795.
Step 2: 4-Phospho-L-aspartate => L-Aspartate 4-semialdehyde. L-Aspartate 4-semialdehyde + Orthophosphate + NADP+ <=> 4-Phospho-L-aspartate + NADPH + H+ (R02291, EC 1.2.1.11). Catalysed by aspartate-semialdehyde dehydrogenase: asd (CDV26_08470).
Step 3: L-Aspartate 4-semialdehyde => L-2,4-Diaminobutanoate. L-Glutamate + L-Aspartate 4-semialdehyde <=> 2-Oxoglutarate + L-2,4-Diaminobutanoate (R06977, EC 2.6.1.76). Catalysed by diaminobutyrate-2-oxoglutarate transaminase: CDV26_11030.
Step 4: L-2,4-Diaminobutanoate => N(gamma)-Acetyldiaminobutyrate. Reaction R06978. No gene is listed for this step.
Step 5: N(gamma)-Acetyldiaminobutyrate => Ectoine. Reaction R06979. No gene is listed for this step.

Reaction sequence 6 (genes listed for only part of it)
Step 1: Pyruvate => (R)-2-Methylmalate. Reaction R07399. No gene is listed for this step.
Step 2: (R)-2-Methylmalate => 2-Methylmaleate. (R)-2-Methylmalate <=> 2-Methylmaleate + H2O (R03896, EC 4.2.1.35). Catalysed by 3-isopropylmalate/(R)-2-methylmalate dehydratase large subunit: leuC; 3-isopropylmalate/(R)-2-methylmalate dehydratase small subunit: leuD.
Step 3: 2-Methylmaleate => D-erythro-3-Methylmalate. 2-Methylmaleate + H2O <=> D-erythro-3-Methylmalate (R03898, EC 4.2.1.35). Catalysed by 3-isopropylmalate/(R)-2-methylmalate dehydratase large subunit: leuC; 3-isopropylmalate/(R)-2-methylmalate dehydratase small subunit: leuD.
Step 4: D-erythro-3-Methylmalate => 2-Oxobutanoate. 2-Oxobutanoate + CO2 + NADH + H+ <=> D-erythro-3-Methylmalate + NAD+ (R00994, EC 1.1.1.85). Catalysed by 3-isopropylmalate dehydrogenase: leuB.

Further reactions
* Links 2-Oxoglutarate + L-Phenylalanine and L-Glutamate + Phenylpyruvate. L-Phenylalanine + 2-Oxoglutarate <=> Phenylpyruvate + L-Glutamate (R00694, EC 2.6.1.1). Catalysed by aspartate aminotransferase: CDV26_01790, CDV26_04985, CDV26_09750.
* Links 2-Oxoglutarate + L-Tyrosine and L-Glutamate + 3-(4-Hydroxyphenyl)pyruvate. L-Tyrosine + 2-Oxoglutarate <=> 3-(4-Hydroxyphenyl)pyruvate + L-Glutamate (R00734, EC 2.6.1.1). Catalysed by aspartate aminotransferase: CDV26_01790, CDV26_04985, CDV26_09750.
* 2-Oxoglutarate => Succinyl-CoA. 2-Oxoglutarate + CoA + NAD+ <=> Succinyl-CoA + CO2 + NADH + H+ (R08549, EC 1.2.1.105). Catalysed by 2-oxoglutarate dehydrogenase E1 component: CDV26_10730; dihydrolipoyl dehydrogenase: lpdA (CDV26_02970); 2-oxoglutarate dehydrogenase E2 component (dihydrolipoamide succinyltransferase): CDV26_10725.
* 2-Oxoadipate => Glutaryl-CoA. 2-Oxoadipate + CoA + NAD+ <=> Glutaryl-CoA + CO2 + NADH + H+ (R01933, EC 1.2.1.-). Catalysed by dihydrolipoyl dehydrogenase: lpdA; 2-oxoglutarate dehydrogenase E2 component (dihydrolipoamide succinyltransferase): CDV26_10725.
* Pyruvate => Acetyl-CoA. Pyruvate + CoA + NAD+ <=> Acetyl-CoA + CO2 + NADH + H+ (R00209, EC 1.2.1.104). Catalysed by pyruvate dehydrogenase E1 component: aceE (CDV26_02960); dihydrolipoyl dehydrogenase: lpdA; pyruvate dehydrogenase E2 component (dihydrolipoyllysine-residue acetyltransferase): aceF (CDV26_02965).
* (S)-2-Acetolactate => (R)-Acetoin. (S)-2-Acetolactate <=> (R)-Acetoin + CO2 (R02948, EC 4.1.1.5). Catalysed by acetolactate decarboxylase: CDV26_03120.
* 3-Methyl-2-oxobutanoic acid => 2-Methylpropanoyl-CoA. 3-Methyl-2-oxobutanoic acid + CoA + NAD+ <=> 2-Methylpropanoyl-CoA + CO2 + NADH + H+ (R01210, EC 1.2.1.25). Catalysed by dihydrolipoyl dehydrogenase: lpdA.
* 2-Oxobutanoate <=> (S)-2-Aminobutanoate. (S)-2-Aminobutanoate + 2-Oxoglutarate <=> 2-Oxobutanoate + L-Glutamate (R10991, EC 2.6.1.42). Catalysed by branched-chain amino acid aminotransferase: CDV26_00620.
* (S)-3-Methyl-2-oxopentanoic acid => (S)-2-Methylbutanoyl-CoA. (S)-3-Methyl-2-oxopentanoic acid + CoA + NAD+ <=> (S)-2-Methylbutanoyl-CoA + CO2 + NADH + H+ (R03171, EC 1.2.1.25). Catalysed by dihydrolipoyl dehydrogenase: lpdA.
* Oxaloacetate <=> L-Aspartate. L-Aspartate + 2-Oxoglutarate <=> Oxaloacetate + L-Glutamate (R00355, EC 2.6.1.1). Catalysed by aspartate aminotransferase: CDV26_01790, CDV26_04985, CDV26_09750.
* alpha-Isopropylmalate => (2R,3S)-3-Isopropylmalate. (2R,3S)-3-Isopropylmalate <=> alpha-Isopropylmalate (R10170, EC 4.2.1.33). Catalysed by 3-isopropylmalate/(R)-2-methylmalate dehydratase large subunit: leuC; 3-isopropylmalate/(R)-2-methylmalate dehydratase small subunit: leuD.
* (2R,3S)-3-Isopropylmalate => 4-Methyl-2-oxopentanoate. (2R,3S)-3-Isopropylmalate + NAD+ <=> 4-Methyl-2-oxopentanoate + CO2 + NADH + H+ (R10052, EC 1.1.1.85). Catalysed by 3-isopropylmalate dehydrogenase: leuB.
* 4-Methyl-2-oxopentanoate <=> L-Leucine. L-Leucine + 2-Oxoglutarate <=> 4-Methyl-2-oxopentanoate + L-Glutamate (R01090, EC 2.6.1.42). Catalysed by branched-chain amino acid aminotransferase: CDV26_00620.
* 4-Methyl-2-oxopentanoate => 3-Methylbutanoyl-CoA. 4-Methyl-2-oxopentanoate + CoA + NAD+ <=> 3-Methylbutanoyl-CoA + CO2 + NADH + H+ (R01651, EC 1.2.1.25). Catalysed by dihydrolipoyl dehydrogenase: lpdA.
* 2-(2'-Methylthio)ethylmalic acid <=> 3-(2'-Methylthio)ethylmalic acid (R08620, EC 4.2.1.170). Catalysed by 3-isopropylmalate/(R)-2-methylmalate dehydratase large subunit: leuC.
* Links 2-Oxo-5-methylthiopentanoic acid and Homomethionine. 2-Oxo-5-methylthiopentanoic acid + L-Amino acid <=> Homomethionine + 2-Oxo acid (R08622, EC 2.6.1.-). Catalysed by branched-chain amino acid aminotransferase: CDV26_00620.
* 2-(3'-Methylthio)propylmalic acid <=> 3-(3'-Methylthio)propylmalic acid (R08624, EC 4.2.1.170). Catalysed by 3-isopropylmalate/(R)-2-methylmalate dehydratase large subunit: leuC.
* Links 2-Oxo-6-methylthiohexanoic acid and Dihomomethionine. 2-Oxo-6-methylthiohexanoic acid + L-Amino acid <=> Dihomomethionine + 2-Oxo acid (R08626, EC 2.6.1.-). Catalysed by branched-chain amino acid aminotransferase: CDV26_00620.
* 2-(4'-Methylthio)butylmalic acid <=> 3-(4'-Methylthio)butylmalic acid (R08628, EC 4.2.1.170). Catalysed by 3-isopropylmalate/(R)-2-methylmalate dehydratase large subunit: leuC.
* 2-(5'-Methylthio)pentylmalic acid <=> 3-(5'-Methylthio)pentylmalic acid (R08634, EC 4.2.1.170). Catalysed by 3-isopropylmalate/(R)-2-methylmalate dehydratase large subunit: leuC.
* 2-(6'-Methylthio)hexylmalic acid <=> 3-(6'-Methylthio)hexylmalic acid (R08641, EC 4.2.1.170). Catalysed by 3-isopropylmalate/(R)-2-methylmalate dehydratase large subunit: leuC.
* 2-(7'-Methylthio)heptylmalic acid <=> 3-(7'-Methylthio)heptylmalic acid (R08645, EC 4.2.1.170). Catalysed by 3-isopropylmalate/(R)-2-methylmalate dehydratase large subunit: leuC.

This pathway is 2-Oxocarboxylic acid metabolism - Francisella halioticida.
KEGG pathway fha01210
Class: Pathway map

2-Oxocarboxylic acids, also called 2-oxo acids and alpha-keto acids, are the most elementary set of metabolites that includes pyruvate (2-oxopropanoate), 2-oxobutanoate, oxaloacetate (2-oxosuccinate) and 2-oxoglutarate. This diagram illustrates the architecture of chain extension and modification reaction modules for 2-oxocarboxylic acids. The chain extension module RM001 is a tricarboxylic pathway where acetyl-CoA derived carbon is used to extend the chain length by one. The chain modification modules RM002 (including RM032) and RM033, together with a reductive amination step (RC00006 or RC00036), generate basic and branched-chain amino acids, respectively. The modification module RM030 is used in the biosynthesis of glucosinolates, a class of plant secondary metabolites, for conversion to oxime followed by addition of thio-glucose moiety. Furthermore, the chain extension from 2-oxoadipate to 2-oxosuberate is followed by coenzyme B biosynthesis in methonogenic archaea.

Modules complete in this genome
* Valine/isoleucine biosynthesis, pyruvate => valine / 2-oxobutanoate => isoleucine (M00019)
* Citrate cycle, first carbon oxidation, oxaloacetate => 2-oxoglutarate (M00010)
* Citrate cycle, second carbon oxidation, 2-oxoglutarate => oxaloacetate (M00011)
* Leucine biosynthesis, 2-oxoisovalerate => 2-oxoisocaproate (M00432)
* Pyruvate oxidation, pyruvate => acetyl-CoA (M00307)

Related pathways
* Citrate cycle (TCA cycle); Arginine biosynthesis; Alanine, aspartate and glutamate metabolism; Glycine, serine and threonine metabolism; Cysteine and methionine metabolism; Valine, leucine and isoleucine biosynthesis; Lysine biosynthesis; Lysine degradation; Pyruvate metabolism; Propanoate metabolism; Methane metabolism
